The Consensus Genome-Scale Metabolic Model of Yeast (hongzhonglu/digital_cell_course): Glycerolipid metabolism
Organism: Saccharomyces cerevisiae S288C
39 reactions and 12 genes.

- glycerol 3-phosphate + H2O -> glycerol + phosphate in the cytoplasm. glycerol-3-phosphatase (EC 3.1.3.21), encoded by GPP2 [YER062C] or GPP1 [YIL053W].
- glycerol + NADP(+) -> glycerone + H+ + NADPH in the cytoplasm. glycerol dehydrogenase (NADP-dependent) (EC 1.1.1.156), encoded by GCY1 [YOR120W]. PMID 11113971.
- 2 H+ + palmitoyl-CoA + glycerol 3-phosphate -> CoA + 1-acyl-sn-glycerol 3-phosphate (16:0) in the endoplasmic reticulum membrane. glycerol-3-phosphate acyltransferase (16:0), ER membrane (EC 2.3.1.15, 2.3.1.42), encoded by SCT1 [YBL011W] or GPT2 [YKR067W]. PMID 22345606. model.S(1281,1000) curated (PR #222)
- palmitoleoyl-CoA(4-) + 1-acyl-sn-glycerol 3-phosphate (16:0) -> CoA + phosphatidate (1-16:0, 2-16:1) in the endoplasmic reticulum membrane. 1-acyl-sn-glycerol-3-phosphate acyltransferase (1-16:0, 2-16:1), ER membrane (EC 2.3.1.23, 2.3.1.51), encoded by ALE1 [YOR175C]. PMID 22345606.
- H2O + phosphatidate (1-16:0, 2-16:1) -> 2 H+ + phosphate + diglyceride (1-16:0, 2-16:1) in the endoplasmic reticulum membrane. PA phosphatase (1-16:0, 2-16:1), ER membrane (EC 3.1.3.4), encoded by PAH1 [YMR165C]. PMID 22345606. model.S(1281,1036) curated (PR #222)
- palmitoyl-CoA + diglyceride (1-16:0, 2-16:1) -> CoA + triglyceride (1-16:0, 2-16:1, 3-16:0) in the endoplasmic reticulum membrane. diacylglycerol acyltransferase (1-16:0, 2-16:1, 3-16:0), ER membrane (EC 2.3.1.20, 2.3.1.22, 2.3.1.26), encoded by ARE1 [YCR048W] or ARE2 [YNR019W] or DGA1 [YOR245C]. PMID 22345606.
- diglyceride (1-16:0, 2-16:1) + phosphatidylcholine (1-18:0, 2-18:1) <-> triglyceride (1-16:0, 2-16:1, 3-18:1) + 1-acylglycerophosphocholine (18:0) in the endoplasmic reticulum membrane. PC (1-18:0, 2-18:1) diacylglycerol (1-16:0, 2-16:1) acyltransferase, ER membrane (EC 2.3.1.158), encoded by LRO1 [YNR008W]. PMID 22345606.
- oleoyl-CoA + 1-acyl-sn-glycerol 3-phosphate (16:0) -> CoA + phosphatidate (1-16:0, 2-18:1) in the endoplasmic reticulum membrane. 1-acyl-sn-glycerol-3-phosphate acyltransferase (1-16:0, 2-18:1), ER membrane (EC 2.3.1.23, 2.3.1.51), encoded by SLC1 [YDL052C] or ALE1 [YOR175C]. PMID 22345606.
- 2 H+ + palmitoleoyl-CoA(4-) + glycerol 3-phosphate -> CoA + 1-acyl-sn-glycerol 3-phosphate (16:1) in the endoplasmic reticulum membrane. glycerol-3-phosphate acyltransferase (16:1), ER membrane (EC 2.3.1.15, 2.3.1.42), encoded by SCT1 [YBL011W] or GPT2 [YKR067W]. PMID 22345606. model.S(1281,1001) curated (PR #222)
- palmitoleoyl-CoA(4-) + 1-acyl-sn-glycerol 3-phosphate (16:1) -> CoA + phosphatidate (1-16:1, 2-16:1) in the endoplasmic reticulum membrane. 1-acyl-sn-glycerol-3-phosphate acyltransferase (1-16:1, 2-16:1), ER membrane (EC 2.3.1.23, 2.3.1.51), encoded by ALE1 [YOR175C]. PMID 22345606.
- H2O + phosphatidate (1-16:1, 2-16:1) -> 2 H+ + phosphate + diglyceride (1-16:1, 2-16:1) in the endoplasmic reticulum membrane. PA phosphatase (1-16:1, 2-16:1), ER membrane (EC 3.1.3.4), encoded by PAH1 [YMR165C]. PMID 22345606. model.S(1281,1038) curated (PR #222)
- oleoyl-CoA + 1-acyl-sn-glycerol 3-phosphate (16:1) -> CoA + phosphatidate (1-16:1, 2-18:1) in the endoplasmic reticulum membrane. 1-acyl-sn-glycerol-3-phosphate acyltransferase (1-16:1, 2-18:1), ER membrane (EC 2.3.1.23, 2.3.1.51), encoded by SLC1 [YDL052C] or ALE1 [YOR175C]. PMID 22345606.
- 2 H+ + stearoyl-CoA + glycerol 3-phosphate -> CoA + 1-acyl-sn-glycerol 3-phosphate (18:0) in the endoplasmic reticulum membrane. glycerol-3-phosphate acyltransferase (18:0), ER membrane (EC 2.3.1.15, 2.3.1.42), encoded by GPT2 [YKR067W]. PMID 22345606. model.S(1281,1002) curated (PR #222)
- palmitoleoyl-CoA(4-) + 1-acyl-sn-glycerol 3-phosphate (18:0) -> CoA + phosphatidate (1-18:0, 2-16:1) in the endoplasmic reticulum membrane. 1-acyl-sn-glycerol-3-phosphate acyltransferase (1-18:0, 2-16:1), ER membrane (EC 2.3.1.23, 2.3.1.51), encoded by ALE1 [YOR175C]. PMID 22345606.
- oleoyl-CoA + 1-acyl-sn-glycerol 3-phosphate (18:0) -> CoA + phosphatidate (1-18:0, 2-18:1) in the endoplasmic reticulum membrane. 1-acyl-sn-glycerol-3-phosphate acyltransferase (1-18:0, 2-18:1), ER membrane (EC 2.3.1.23, 2.3.1.51), encoded by SLC1 [YDL052C] or ALE1 [YOR175C]. PMID 22345606.
- palmitoleoyl-CoA(4-) + 1-acyl-sn-glycerol 3-phosphate (18:1) -> CoA + phosphatidate (1-18:1, 2-16:1) in the endoplasmic reticulum membrane. 1-acyl-sn-glycerol-3-phosphate acyltransferase (1-18:1, 2-16:1), ER membrane (EC 2.3.1.23, 2.3.1.51), encoded by ALE1 [YOR175C]. PMID 22345606.
- oleoyl-CoA + 1-acyl-sn-glycerol 3-phosphate (18:1) -> CoA + phosphatidate (1-18:1, 2-18:1) in the endoplasmic reticulum membrane. 1-acyl-sn-glycerol-3-phosphate acyltransferase (1-18:1, 2-18:1), ER membrane (EC 2.3.1.23, 2.3.1.51), encoded by SLC1 [YDL052C] or ALE1 [YOR175C]. PMID 22345606.
- oleoyl-CoA + diglyceride (1-18:1, 2-18:1) -> CoA + triglyceride (1-18:1, 2-18:1, 3-18:1) in the endoplasmic reticulum membrane. diacylglycerol acyltransferase (1-18:1, 2-18:1, 3-18:1), ER membrane (EC 2.3.1.20, 2.3.1.22, 2.3.1.26), encoded by ARE1 [YCR048W] or ARE2 [YNR019W] or DGA1 [YOR245C]. PMID 22345606.
- diglyceride (1-18:1, 2-18:1) + phosphatidylcholine (1-16:1, 2-18:1) <-> triglyceride (1-18:1, 2-18:1, 3-18:1) + 1-acylglycerophosphocholine (16:1) in the endoplasmic reticulum membrane. PC (1-16:1, 2-18:1) diacylglycerol (1-18:1, 2-18:1) acyltransferase, ER membrane (EC 2.3.1.158), encoded by LRO1 [YNR008W]. PMID 22345606.
- palmitoleoyl-CoA(4-) + diglyceride (1-16:1, 2-16:1) -> CoA + triglyceride (1-16:1, 2-16:1, 3-16:1) in the lipid particle. diacylglycerol acyltransferase (1-16:1, 2-16:1, 3-16:1), lipid particle (EC 2.3.1.20, 2.3.1.22), encoded by DGA1 [YOR245C]. PMID 22345606.
- diglyceride (1-18:0, 2-18:1) + phosphatidylcholine (1-16:0, 2-16:1) <-> triglyceride (1-18:0, 2-18:1, 3-16:1) + 1-acylglycerophosphocholine (16:0) in the endoplasmic reticulum membrane. PC (1-16:0, 2-16:1) diacylglycerol (1-18:0, 2-18:1) acyltransferase, ER membrane (EC 2.3.1.158), encoded by LRO1 [YNR008W]. PMID 22345606.
- phosphatidate (1-16:0, 2-16:1) + H+ + ATP <-> ADP + 1,2-diacylglycerol 3-diphosphate (1-16:0, 2-16:1) in the Golgi membrane. PA kinase (1-16:0, 2-16:1), Golgi membrane, no gene assigned. model.S(1640,2934) curated (PR #222)
- phosphatidate (1-16:1, 2-16:1) + H+ + ATP <-> ADP + 1,2-diacylglycerol 3-diphosphate (1-16:1, 2-16:1) in the Golgi membrane. PA kinase (1-16:1, 2-16:1), Golgi membrane, no gene assigned. model.S(1640,2935) curated (PR #222)
- phosphatidate (1-18:0, 2-16:1) + H+ + ATP <-> ADP + 1,2-diacylglycerol 3-diphosphate (1-18:0, 2-16:1) in the Golgi membrane. PA kinase (1-18:0, 2-16:1), Golgi membrane, no gene assigned. model.S(1640,2936) curated (PR #222)
- phosphatidate (1-18:1, 2-16:1) + H+ + ATP <-> ADP + 1,2-diacylglycerol 3-diphosphate (1-18:1, 2-16:1) in the Golgi membrane. PA kinase (1-18:1, 2-16:1), Golgi membrane, no gene assigned. model.S(1640,2937) curated (PR #222)
- phosphatidate (1-16:0, 2-18:1) + H+ + ATP <-> ADP + 1,2-diacylglycerol 3-diphosphate (1-16:0, 2-18:1) in the Golgi membrane. PA kinase (1-16:0, 2-18:1), Golgi membrane, no gene assigned. model.S(1640,2938) curated (PR #222)
- phosphatidate (1-16:1, 2-18:1) + H+ + ATP <-> ADP + 1,2-diacylglycerol 3-diphosphate (1-16:1, 2-18:1) in the Golgi membrane. PA kinase (1-16:1, 2-18:1), Golgi membrane, no gene assigned. model.S(1640,2939) curated (PR #222)
- phosphatidate (1-18:0, 2-18:1) + H+ + ATP <-> ADP + 1,2-diacylglycerol 3-diphosphate (1-18:0, 2-18:1) in the Golgi membrane. PA kinase (1-18:0, 2-18:1), Golgi membrane, no gene assigned. model.S(1640,2940) curated (PR #222)
- phosphatidate (1-18:1, 2-18:1) + H+ + ATP <-> ADP + 1,2-diacylglycerol 3-diphosphate (1-18:1, 2-18:1) in the Golgi membrane. PA kinase (1-18:1, 2-18:1), Golgi membrane, no gene assigned. model.S(1640,2941) curated (PR #222)
- phosphatidate (1-16:0, 2-16:1) + H+ + ATP <-> ADP + 1,2-diacylglycerol 3-diphosphate (1-16:0, 2-16:1) in the vacuolar membrane. PA kinase (1-16:0, 2-16:1), vacuolar membrane, no gene assigned. model.S(1658,2942) curated (PR #222)
- phosphatidate (1-16:1, 2-16:1) + H+ + ATP <-> ADP + 1,2-diacylglycerol 3-diphosphate (1-16:1, 2-16:1) in the vacuolar membrane. PA kinase (1-16:1, 2-16:1), vacuolar membrane, no gene assigned. model.S(1658,2943) curated (PR #222)
- phosphatidate (1-18:0, 2-16:1) + H+ + ATP <-> ADP + 1,2-diacylglycerol 3-diphosphate (1-18:0, 2-16:1) in the vacuolar membrane. PA kinase (1-18:0, 2-16:1), vacuolar membrane, no gene assigned. model.S(1658,2944) curated (PR #222)
- phosphatidate (1-18:1, 2-16:1) + H+ + ATP <-> ADP + 1,2-diacylglycerol 3-diphosphate (1-18:1, 2-16:1) in the vacuolar membrane. PA kinase (1-18:1, 2-16:1), vacuolar membrane, no gene assigned. model.S(1658,2945) curated (PR #222)
- phosphatidate (1-16:0, 2-18:1) + H+ + ATP <-> ADP + 1,2-diacylglycerol 3-diphosphate (1-16:0, 2-18:1) in the vacuolar membrane. PA kinase (1-16:0, 2-18:1), vacuolar membrane, no gene assigned. model.S(1658,2946) curated (PR #222)
- phosphatidate (1-16:1, 2-18:1) + H+ + ATP <-> ADP + 1,2-diacylglycerol 3-diphosphate (1-16:1, 2-18:1) in the vacuolar membrane. PA kinase (1-16:1, 2-18:1), vacuolar membrane, no gene assigned. model.S(1658,2947) curated (PR #222)
- phosphatidate (1-18:0, 2-18:1) + H+ + ATP <-> ADP + 1,2-diacylglycerol 3-diphosphate (1-18:0, 2-18:1) in the vacuolar membrane. PA kinase (1-18:0, 2-18:1), vacuolar membrane, no gene assigned. model.S(1658,2948) curated (PR #222)
- phosphatidate (1-18:1, 2-18:1) + H+ + ATP <-> ADP + 1,2-diacylglycerol 3-diphosphate (1-18:1, 2-18:1) in the vacuolar membrane. PA kinase (1-18:1, 2-18:1), vacuolar membrane, no gene assigned. model.S(1658,2949) curated (PR #222)
- H2O + glycerol 2-phosphate(2-) -> glycerol + phosphate in the cytoplasm. Glycerol-2-phosphate phosphohydrolase (EC 3.1.3.19), no gene assigned. added after the Biolog update (PR #149); rhea:13105;glycerol 2-phosphate(2-)_P Source
- H2O + glycerol 1-phosphate -> glycerol + phosphate in the cytoplasm. glycerol-1-phosphate phosphohydrolase, encoded by GPP1 [YIL053W] or GPP2 [YER062C]. added after the Biolog update (PR #149); glycerol 1-phosphate_P Source

Genes: GCY1, GPP2, GPP1, SCT1, GPT2, ALE1, SLC1, PAH1, ARE1, ARE2, DGA1, LRO1